Acylglycerides metabolism in Homo sapiens
Subsystem of blankName (saracardoso/Metabolic_Models), a genome-scale metabolic model of Homo sapiens. It holds 21 reactions and 39 genes.

- chylomicron => chylomicron remnant + 77243 TAG-chylomicron pool in the extracellular. MAR00001 (EC 3.1.1.34, 3.1.1.23), encoded by MGLL or ABHD12 or SDC1 or HSPG2 or ABHD6 or LPL or GPIHBP1. PMID 3942763, 1279089, 5057882, 8728311, 16200213. Closed in the default model.
- H2O + TAG-chylomicron pool => 1,2-diacylglycerol-chylomicron pool + fatty acid-chylomicron pool in the extracellular. MAR00002 (EC 3.1.1.34), encoded by LPL. Closed in the default model.
- 1,2-diacylglycerol-chylomicron pool + H2O => 1-acylglycerol-chylomicron pool + fatty acid-chylomicron pool in the extracellular. MAR00003 (EC 3.1.1.3), encoded by PNPLA4 or LIPE or PNPLA3 or LIPG or AADAC or DAGLA or DAGLB or LIPC or CEL or PNLIP or PNPLA2 or LIPF or PNLIPRP1 or PNLIPRP3 or PNLIPRP2. PMID 11040182, 1379598, 11812220, 15224187. Closed in the default model.
- 1-acylglycerol-chylomicron pool + H2O => glycerol + fatty acid-chylomicron pool in the cytosol. MAR00005 (EC 3.1.1.23), encoded by MGLL or ABHD12 or ABHD6. PMID 2318975, 15272052, 8526865, 889853, 9341166. Closed in the default model.
- FAD + sn-glycerol-3-phosphate => DHAP + FADH2 in the mitochondria. MAR00449 (EC 1.1.5.3), encoded by GPD2. PMID 7821823, 8687421, 8163052. Closed in the default model.
- 1,2-diacylglycerol-LD-PI pool + H2O => 1-acylglycerol-LD-PI pool + H+ + fatty acid pool in the cytosol. MAR00668 (EC 3.1.1.3), encoded by PNPLA4 or LIPE or PNPLA3 or LIPG or AADAC or DAGLA or DAGLB or LIPC or CEL or PNLIP or PNPLA2 or LIPF or PNLIPRP1 or PNLIPRP3 or PNLIPRP2. PMID 11812220, 15224187.
- 1-acylglycerol-LD-PI pool + H2O => glycerol + H+ + fatty acid pool in the cytosol. MAR00683 (EC 3.1.1.23), encoded by MGLL or ABHD12 or ABHD6. PMID 15272052, 8526865, 889853, 9341166.
- 1,2-diacylglycerol-LD-PC pool + H2O => 1-acylglycerol-LD-PC pool + H+ + fatty acid pool in the cytosol. MAR00669 (EC 3.1.1.3), encoded by PNPLA4 or LIPE or PNPLA3 or LIPG or AADAC or DAGLA or DAGLB or LIPC or CEL or PNLIP or PNPLA2 or LIPF or PNLIPRP1 or PNLIPRP3 or PNLIPRP2. PMID 11812220, 15224187. Closed in the default model.
- 1-acylglycerol-LD-PC pool + H2O => glycerol + H+ + fatty acid pool in the cytosol. MAR00680 (EC 3.1.1.23), encoded by MGLL or ABHD12 or ABHD6. PMID 15272052, 8526865, 889853, 9341166. Closed in the default model.
- 1,2-diacylglycerol-LD-PE pool + H2O => 1-acylglycerol-LD-PE pool + H+ + fatty acid pool in the cytosol. MAR00670 (EC 3.1.1.3), encoded by PNPLA4 or LIPE or PNPLA3 or LIPG or AADAC or DAGLA or DAGLB or LIPC or CEL or PNLIP or PNPLA2 or LIPF or PNLIPRP1 or PNLIPRP3 or PNLIPRP2. PMID 11812220, 15224187. Closed in the default model.
- 1-acylglycerol-LD-PE pool + H2O => glycerol + H+ + fatty acid pool in the cytosol. MAR00681 (EC 3.1.1.23), encoded by MGLL or ABHD12 or ABHD6. PMID 15272052, 8526865, 889853, 9341166. Closed in the default model.
- 1,2-diacylglycerol-LD-PS pool + H2O => 1-acylglycerol-LD-PS pool + H+ + fatty acid pool in the cytosol. MAR00671 (EC 3.1.1.3), encoded by PNPLA4 or LIPE or PNPLA3 or LIPG or AADAC or DAGLA or DAGLB or LIPC or CEL or PNLIP or PNPLA2 or LIPF or PNLIPRP1 or PNLIPRP3 or PNLIPRP2. PMID 11812220, 15224187. Closed in the default model.
- 1-acylglycerol-LD-PS pool + H2O => glycerol + H+ + fatty acid pool in the cytosol. MAR00682 (EC 3.1.1.23), encoded by MGLL or ABHD12 or ABHD6. PMID 15272052, 8526865, 889853, 9341166. Closed in the default model.
- 1,2-diacylglycerol-LD-SM pool + H2O => 1-acylglycerol-LD-SM pool + H+ + fatty acid pool in the cytosol. MAR00672 (EC 3.1.1.3), encoded by PNPLA4 or LIPE or PNPLA3 or LIPG or AADAC or DAGLA or DAGLB or LIPC or CEL or PNLIP or PNPLA2 or LIPF or PNLIPRP1 or PNLIPRP3 or PNLIPRP2. PMID 11812220, 15224187. Closed in the default model.
- 1-acylglycerol-LD-SM pool + H2O => glycerol + H+ + fatty acid pool in the cytosol. MAR00684 (EC 3.1.1.23), encoded by MGLL or ABHD12 or ABHD6. PMID 15272052, 8526865, 889853, 9341166. Closed in the default model.
- DHAP + acyl-CoA pool => acylglycerone-phosphate + CoA in the cytosol. MAR07588 (EC 2.3.1.42), encoded by GNPAT. Closed in the default model.
- 1,2-diacylglycerol-LD-TAG pool + ATP => ADP + H+ + phosphatidate-LD-TAG pool in the cytosol. MAR00604 (EC 2.7.1.107), encoded by DGKG or DGKA or DGKD or DGKH or DGKB or DGKQ or DGKZ or DGKE or DGKI or DGKK. Closed in the default model.
- 1,2-diacylglycerol-LD-TAG pool + acyl-CoA pool => CoA + TAG-LD pool in the cytosol. MAR00605 (EC 2.3.1.20, 2.3.1.22), encoded by DGAT2 or MOGAT3 or MOGAT1 or MOGAT2 or DGAT1. PMID 9789033. Closed in the default model.
- H2O + TAG-LD pool => 1,2-diacylglycerol-LD-TAG pool + H+ + fatty acid pool in the cytosol. MAR00665 (EC 3.1.1.3), encoded by PNPLA4 or LIPE or PNPLA3 or LIPG or AADAC or DAGLA or DAGLB or LIPC or CEL or PNLIP or PNPLA2 or LIPF or PNLIPRP1 or PNLIPRP3 or PNLIPRP2. PMID 11812220, 15224187. Closed in the default model.
- 1,2-diacylglycerol-LD-TAG pool + H2O => 1-acylglycerol-LD-TG1 pool + H+ + fatty acid pool in the cytosol. MAR00667 (EC 3.1.1.3), encoded by PNPLA4 or LIPE or PNPLA3 or LIPG or AADAC or DAGLA or DAGLB or LIPC or CEL or PNLIP or PNPLA2 or LIPF or PNLIPRP1 or PNLIPRP3 or PNLIPRP2. PMID 11812220, 15224187. Closed in the default model.
- 1-acylglycerol-LD-TG1 pool + H2O => glycerol + H+ + fatty acid pool in the cytosol. MAR00679 (EC 3.1.1.23), encoded by MGLL or ABHD12 or ABHD6. PMID 15272052, 8526865, 889853, 9341166. Closed in the default model.